Histidine metabolism in Phoenicibacter congonensis
Subsystem of 1944646.3 (emmamglass/ProbioticsAndWomensHealth), a genome-scale metabolic model of Phoenicibacter congonensis. It holds 11 reactions and 12 genes.
The model file names no subsystems; reactions are grouped by the subsystem or pathway that their identifiers have in BiGG, VMH, KEGG or MetaCyc, so a group may be only a fragment of its pathway.
Identifiers like shi:Shel_15290 are KEGG genes, often of other species, which seem to stand in for this genome's matching genes.

1. Phosphoribosyladenosine Triphosphate:Pyrophosphate Phosphoribosyltransferase, EC 2.4.2.17
   PRPP + ATP => Phosphoribosyl-ATP + PPi + H+  (cytosol)
   Genes: shi:Shel_15290

2. Phosphoribosyl-Atp Pyrophosphatase, EC 3.6.1.31
   H2O + Phosphoribosyl-ATP => Phosphoribosyl-AMP + PPi + 2 H+  (cytosol)
   Genes: caer:CSV91_06615 or vff:VITFI_CDS0187

3. 1-(5-phospho-D-ribosyl)-AMP 1,6-hydrolase, EC 3.5.4.19
   H2O + Phosphoribosyl-AMP <=> phosphoribosylformiminoaicar-phosphate  (cytosol)
   Genes: vff:VITFI_CDS0187 or caer:CSV91_06625

4. 1-(5-Phosphoribosyl)-5-[(5-Phosphoribosylamino)Methylideneamino]Imidazole-4-Carboxamide Ketol-Isomerase, EC 5.3.1.16
   phosphoribosylformiminoaicar-phosphate <=> phosphoribulosylformimino-AICAR-phosphate  (cytosol)
   Genes: caer:CSV91_06635

5. GLUTAMIDOTRANS-RXN, EC 2.4.2.-, 4.1.3.-, 4.3.2.10
   L-Glutamine + phosphoribulosylformimino-AICAR-phosphate => L-Glutamate + H+ + D-erythro-imidazol-glycerol-phosphate + AICAR  (cytosol)
   Genes: caer:CSV91_06630 or caer:CSV91_06640

6. 5-Formiminotetrahydrofolate:L-glutamate N-formiminotransferase, EC 2.1.2.5
   5-Formiminotetrahydrofolate + L-Glutamate <=> N-Formimino-L-glutamate + Tetrahydrofolate  (cytosol)
   Genes: ttr:Tter_0694

7. 5-Amino-2-oxopentanoate:2-oxoglutarate aminotransferase, EC 2.6.1.9
   L-Glutamate + imidazole acetol-phosphate <=> 2-Oxoglutarate + L-histidinol-phosphate  (cytosol)
   Genes: caer:CSV91_06650

8. HISTIDPHOS-RXN, EC 3.1.3.15
   L-histidinol-phosphate + H2O => Phosphate + L-Histidinol  (cytosol)
   Genes: caer:CSV91_06610

9. Histidinol dehydrogenase, EC 1.1.1.23
   L-Histidinol + NAD <=> NADH + H+ + L-Histidinal  (cytosol)
   Genes: caer:CSV91_06655

10. Histidinal dehydrogenase, EC 1.1.1.23
   L-Histidinal + H2O + NAD <=> L-Histidine + NADH + 2 H+  (cytosol)
   Genes: caer:CSV91_06655

11. D-erythro-1-(Imidazol-4-yl)glycerol 3-phosphate hydro-lyase, EC 4.2.1.19
   D-erythro-imidazol-glycerol-phosphate => imidazole acetol-phosphate + H2O  (cytosol)
   Genes: caer:CSV91_06645